Automatically generated model for Zebrafish-Full-dko - Zebrafish-Full-dko (SimonLammmm/ad-pd-retinoid): Fatty acid elongation
Organism: an organism or community that the file does not name
21 reactions.
The model file names no subsystems; reactions are grouped by the subsystem or pathway that their identifiers have in BiGG, VMH, KEGG or MetaCyc, so a group may be only a fragment of its pathway.

- NADP+ [mitochondrial matrix] + Palmitoyl-CoA (n-C16:0CoA) [membrane] <-> NADPH [mitochondrial matrix] + H+ [mitochondrial matrix] + Trans-Hexadec-2-enoyl-CoA [mitochondrial matrix]. hexadecanoyl-CoA:NADP+ trans-2-oxidoreductase; [mitochondrial inner membrane] (EC 1.3.1.38), no gene assigned.
- NADPH + H+ + Trans-Hex-2-enoyl-CoA -> NADP+ + Hexanoyl-CoA (n-C6:0CoA) in the mitochondrial matrix. trans-Hex-2-enoyl-CoA reductase [mitochondrial inner membrane] (EC 1.3.1.38), no gene assigned.
- Acetyl-CoA + Hexanoyl-CoA (n-C6:0CoA) <-> CoA + 3-Oxooctanoyl-CoA in the mitochondrial matrix. Hexanoyl-CoA:acetyl-CoA C-acyltransferase [mitochondria] (EC 2.3.1.16), no gene assigned.
- Acetyl-CoA + Hexanoyl-CoA (n-C6:0CoA) <-> CoA + 3-Oxooctanoyl-CoA in the mitochondrial matrix. Hexanoyl-CoA:acetyl-CoA C-acyltransferase [mitochondrial inner membrane] (EC 2.3.1.16), no gene assigned.
- 14 NADPH [cytoplasm] + Acetyl-CoA [cytoplasm] + 20 H+ [cytoplasm] + 7 Malonyl-CoA [cytoplasm] -> 6 H2O [cytoplasm] + 14 NADP+ [cytoplasm] + 8 CoA [cytoplasm] + 7 CO2 [cytoplasm] + Hexadecanoate (n-C16:0) [membrane]. b-ketoacyl synthetase (palmitate, n-C16:0)  [cytosol] (EC 2.3.1.85), no gene assigned.
- CoA + 3-Oxoacyl-CoA -> Acetyl-CoA + Acyl-CoA in the mitochondrial matrix. Acyl-CoA:acetyl-CoA C-acyltransferase [mitochondria] (EC 2.3.1.16), no gene assigned.
- Acetyl-CoA + Butanoyl-CoA <-> CoA + 3-Oxohexanoyl-CoA in the mitochondrial matrix. butanoyl-CoA:acetyl-CoA C-butanoyltransferase [mitochondria] (EC 2.3.1.16), no gene assigned.
- Acetyl-CoA + Butanoyl-CoA <-> CoA + 3-Oxohexanoyl-CoA in the mitochondrial matrix. butanoyl-CoA:acetyl-CoA C-butanoyltransferase [mitochondrial inner membrane] (EC 2.3.1.16), no gene assigned.
- Acetyl-CoA + Octanoyl-CoA (n-C8:0CoA) <-> CoA + 3-Oxodecanoyl-CoA in the mitochondrial matrix. Octanoyl-CoA:acetyl-CoA C-acyltransferase [mitochondria] (EC 2.3.1.16), no gene assigned.
- Acetyl-CoA + Octanoyl-CoA (n-C8:0CoA) <-> CoA + 3-Oxodecanoyl-CoA in the mitochondrial matrix. Octanoyl-CoA:acetyl-CoA C-acyltransferase [mitochondrial inner membrane] (EC 2.3.1.16), no gene assigned.
- Acetyl-CoA + Dodecanoyl-CoA (n-C12:0CoA) <-> CoA + 3-Oxotetradecanoyl-CoA in the mitochondrial matrix. Lauroyl-CoA:acetyl-CoA C-acyltransferase [mitochondria] (EC 2.3.1.16), no gene assigned.
- Acetyl-CoA + Dodecanoyl-CoA (n-C12:0CoA) <-> CoA + 3-Oxotetradecanoyl-CoA in the mitochondrial matrix. Lauroyl-CoA:acetyl-CoA C-acyltransferase [mitochondrial inner membrane] (EC 2.3.1.16), no gene assigned.
- Acetyl-CoA [mitochondrial matrix] + Tetradecanoyl-CoA (n-C14:0CoA) [membrane] <-> CoA [mitochondrial matrix] + 3-Oxohexadecanoyl-CoA [mitochondrial matrix]. myristoyl-CoA:acetylCoA C-myristoyltransferase [mitochondrial inner membrane] (EC 2.3.1.16), no gene assigned.
- CoA [mitochondrial matrix] + 3-Oxohexadecanoyl-CoA [mitochondrial matrix] -> Acetyl-CoA [mitochondrial matrix] + Tetradecanoyl-CoA (n-C14:0CoA) [membrane]. myristoyl-CoA:acetylCoA C-myristoyltransferase [mitochondria] (EC 2.3.1.16), no gene assigned.
- Acetyl-CoA + Decanoyl-CoA (n-C10:0CoA) <-> CoA + 3-Oxododecanoyl-CoA in the mitochondrial matrix. Decanoyl-CoA:acetyl-CoA C-acyltransferase [mitochondria] (EC 2.3.1.16), no gene assigned.
- Acetyl-CoA + Decanoyl-CoA (n-C10:0CoA) <-> CoA + 3-Oxododecanoyl-CoA in the mitochondrial matrix. Decanoyl-CoA:acetyl-CoA C-acyltransferase [mitochondrial inner membrane] (EC 2.3.1.16), no gene assigned.
- NADP+ [peroxisomal matrix] + Tetradecanoyl-CoA (n-C14:0CoA) [membrane] -> NADPH [peroxisomal matrix] + H+ [peroxisomal matrix] + Trans-Tetradec-2-enoyl-CoA [membrane]. trans-Tetradec-2-enoyl-CoA reductase [peroxisomal membrane] (EC 1.3.1.38), no gene assigned.
- NADP+ + Acyl-CoA <-> NADPH + H+ + (2E)-2-Enoyl-CoA in the mitochondrial matrix. acyl-CoA:NADP+ trans-2-oxidoreductase [mitochondrial inner membrane] (EC 1.3.1.38), no gene assigned.
- H2O + (2E)-2-Enoyl-CoA -> (S)-3-Hydroxyacyl-CoA in the mitochondrial matrix. (3S)-3-Hydroxyacyl-CoA hydro-lyase [mitochondria] (EC 4.2.1.17), no gene assigned.
- NAD+ + (S)-3-Hydroxyacyl-CoA <-> NADH + H+ + 3-Oxoacyl-CoA in the mitochondrial matrix. (3S)-3-Hydroxyacyl-CoA:NAD+ oxidoreductase [mitochondria] (EC 1.1.1.35, 1.1.1.211), no gene assigned.
- CoA + 3-Oxoacyl-CoA -> Acetyl-CoA + Acyl-CoA in the mitochondrial matrix. Acyl-CoA:acetyl-CoA C-acyltransferase [mitochondrial inner membrane] (EC 2.3.1.16), no gene assigned.